Butanoate metabolism in Staphylococcus aureus subsp. aureus NCTC 8325
Subsystem of 93061.132 (emmamglass/PATHGENN), a genome-scale metabolic model of Staphylococcus aureus subsp. aureus NCTC 8325. It holds 6 reactions and 5 genes.
The model file names no subsystems; reactions are grouped by the subsystem or pathway that their identifiers have in BiGG, VMH, KEGG or MetaCyc, so a group may be only a fragment of its pathway.
The model names genes by KEGG entries, such as sau:SA0122. These are probably homologs, not this organism's own genes.

1. (S,S)-Butane-2,3-diol:NAD+ oxidoreductase (rxn01686_c), EC 1.1.1.76
   (S,S)-2,3-Butanediol + NAD <=> NADH + H+ + ACTN  (cytosol)
   Genes: sau:SA0122 or sav:SAV2472

2. Acetoin:NAD+ oxidoreductase (rxn01685_c), EC 1.1.1.-, 1.1.1.304, 1.1.1.5
   ACTN + NAD <=> DTYL + NADH + H+  (cytosol)
   Genes: sau:SA0122 or sav:SAV2472

3. (R)-Acetoin:NAD+ oxidoreductase (rxn15373_c), EC 1.1.1.303
   (-)-acetoin + NAD <=> NADH + H+ + DTYL  (cytosol)
   Genes: sau:SA0122

4. (R,R)-Butane-2,3-diol:NAD+ oxidoreductase (rxn02112_c), EC 1.1.1.4
   BDOH + NAD <=> NADH + H+ + ACTN  (cytosol)
   Genes: sau:SA0122

5. (S)-2-Hydroxy-2-Methyl-3-Oxobutanoate Carboxy-Lyase (rxn15383_c), EC 4.1.1.5
   H+ + (2S)-2-hydroxy-2-methyl-3-oxobutanoate => CO2 + (-)-acetoin  (cytosol)
   Genes: sau:SA2007 or sau:SA2394

6. butanal dehydrogenase (rxn34627_c), EC 1.2.1.10, 1.2.1.57, 1.2.1.87
   Butanal + NAD + CoA <=> NADH + H+ + Butyryl-CoA  (cytosol)
   Genes: sac:SACOL0135

Genes: sau:SA0122, sav:SAV2472, sau:SA2007, sau:SA2394, sac:SACOL0135